# Degradation of aromatic compounds - Dermabacter jinjuensis
KEGG pathway djj01220
Organism: Dermabacter jinjuensis (Prokaryotes > Bacteria > Actinomycetota > Dermabacter)
Genes are placed on KEGG's reference pathway by orthology. The organism may not use every step.
Class: Pathway map

[Reactions]
Acetaldehyde => Acetyl-CoA. Acetaldehyde + CoA + NAD+ <=> Acetyl-CoA + NADH + H+ (R00228, EC 1.2.1.10). Catalysed by acetaldehyde dehydrogenase / alcohol dehydrogenase: COP05_08290.
trans-Cinnamate => cis-3-(3-Carboxyethenyl)-3,5-cyclohexadiene-1,2-diol. trans-Cinnamate + Oxygen + NADH + H+ <=> cis-3-(3-Carboxyethenyl)-3,5-cyclohexadiene-1,2-diol + NAD+ (R06783, EC 1.14.12.19). Catalysed by 3-phenylpropionate/trans-cinnamate dioxygenase ferredoxin component: COP05_05075.
epsilon-Caprolactone => 6-Hydroxyhexanoic acid. epsilon-Caprolactone + H2O <=> 6-Hydroxyhexanoic acid (R03751, EC 3.1.1.17). Catalysed by gluconolactonase: COP05_07170.
Phenylpropanoate => cis-3-(Carboxy-ethyl)-3,5-cyclo-hexadiene-1,2-diol. Phenylpropanoate + Oxygen + NADH + H+ <=> cis-3-(Carboxy-ethyl)-3,5-cyclo-hexadiene-1,2-diol + NAD+ (R06782, EC 1.14.12.19). Catalysed by 3-phenylpropionate/trans-cinnamate dioxygenase ferredoxin component: COP05_05075.
1-Hydroxymethylnaphthalene => 1-Naphthaldehyde. 1-Hydroxymethylnaphthalene + NAD+ <=> 1-Naphthaldehyde + NADH + H+ (R06917, EC 1.1.1.1). Catalysed by acetaldehyde dehydrogenase / alcohol dehydrogenase: COP05_08290.
(2-Naphthyl)methanol => 2-Naphthaldehyde. (2-Naphthyl)methanol + NAD+ <=> 2-Naphthaldehyde + NADH + H+ (R06927, EC 1.1.1.1). Catalysed by acetaldehyde dehydrogenase / alcohol dehydrogenase: COP05_08290.
